One subsystem of blankName (saracardoso/Metabolic_Models), a genome-scale metabolic model of Homo sapiens: 32 reactions and 48 genes.

- isocitrate + NADP+ → AKG + CO2 + NADPH in the peroxisome. MAR00712 (EC 1.1.1.42), encoded by IDH1 or IDH2. PMID 15173171, 10521434. Closed in the default model.
- 2 ferricytochrome B5 + NADH → 2 ferrocytochrome B5 + H+ + NAD+ in the cytosol. MAR03992 (EC 1.6.2.2), encoded by CYB5R4 or CYB5R3 or CYB5R1 or CYB5R2 or CYB5R5. PMID 2500149, 6841358, 7294831, 8143727. Closed in the default model.
- 3-hydroxyanthranilate + O2 → 2-amino-3-carboxymuconate semialdehyde + H+ in the cytosol. MAR04228 (EC 1.13.11.6), encoded by HAAO. PMID 12007609.
- H2O + NAD+ → AMP + 2 H+ + nicotinamide D-ribonucleotide in the cytosol. MAR04263 (EC 3.6.1.22), encoded by NUDT12. Closed in the default model.
- H2O + nicotinamide D-ribonucleotide → H+ + NH3 + nicotinate ribonucleotide in the cytosol. MAR04259 (EC 3.5.1.42), no gene assigned. PMID 7021549.
- H2O + nicotinate ribonucleotide → nicotinate D-ribonucleoside + Pi in the cytosol. MAR04252 (EC 3.1.3.5), encoded by ACP3 or NT5C2 or NT5C1A or NT5C3A or NT5C or NT5E or NT5C3B or RBAK or NT5C1B or NT5M or NT5C1B-RDH14. PMID 11690631, 17405878, 6284244, 7999131.
- ATP + nicotinate D-ribonucleoside → ADP + H+ + nicotinate ribonucleotide in the cytosol. MAR04253, encoded by NMRK2 or NMRK1.
- H+ + nicotinate + PRPP ⇌ nicotinate ribonucleotide + PPi in the cytosol. MAR04254 (EC 2.4.2.11), encoded by NAPRT. PMID 17604275.
- ATP + H+ + nicotinate ribonucleotide → deamido-NAD + PPi in the cytosol. MAR04257 (EC 2.7.7.1, 2.7.7.18), encoded by NMNAT2 or NMNAT3 or NMNAT1. Closed in the default model.
- deamido-NAD + H2O → AMP + 2 H+ + nicotinate ribonucleotide in the cytosol. MAR04255 (EC 3.6.1.22, 3.6.1.9), encoded by NUDT12 or ENPP3 or ENPP1. PMID 11579996, 11946484. Closed in the default model.
- ATP + deamido-NAD + glutamine + H2O → AMP + glutamate + H+ + NAD+ + PPi in the cytosol. MAR04260 (EC 6.3.5.1), encoded by NADSYN1. PMID 11947665, 12547821, 2107886. Closed in the default model.
- ATP + deamido-NAD + NH3 → AMP + NAD+ + PPi in the cytosol. MAR04261 (EC 6.3.5.1), encoded by NADSYN1. Closed in the default model.
- nicotinate D-ribonucleoside + Pi → H+ + nicotinate + ribose-1-phosphate in the cytosol. MAR04662 (EC 2.4.2.1), encoded by PNP. PMID 2301, 37803.
- H+ + nicotinamide + ribose-1-phosphate ⇌ nicotinamide ribonucleoside + Pi in the cytosol. MAR08791 (EC 2.4.2.1), encoded by PNP.
- ATP + nicotinamide ribonucleoside → ADP + H+ + nicotinamide D-ribonucleotide in the cytosol. MAR04265 (EC 2.7.1.22), encoded by NMRK2 or NMRK1.
- nicotinamide D-ribonucleotide + PPi ⇌ H+ + nicotinamide + PRPP in the cytosol. MAR04262 (EC 2.4.2.12), encoded by NAMPT. PMID 12555668, 1443581, 14612543, 4344987, 6176238.
- nicotinamide + SAM → 1-methylnicotinamide + SAH in the cytosol. MAR07676 (EC 2.1.1.1), encoded by NNMT.
- 2 H+ + PRPP + quinolinate → CO2 + nicotinate ribonucleotide + PPi in the cytosol. MAR04251 (EC 2.4.2.19), encoded by QPRT. PMID 17868694. Closed in the default model.
- H2O + nicotinamide D-ribonucleotide → nicotinamide ribonucleoside + Pi in the cytosol. MAR04264 (EC 3.1.3.5), encoded by ACP3 or NT5C2 or NT5C1A or NT5C3A or NT5C or NT5E or NT5C3B or NT5C1B or NT5M or NT5C1B-RDH14. Closed in the default model.
- ATP + H+ + nicotinamide D-ribonucleotide → NAD+ + PPi in the cytosol. Nicotinamide-Nucleotide Adenylyltransferase (EC 2.7.4.6), encoded by NMNAT2 or NMNAT3.
- ATP + H+ + nicotinamide D-ribonucleotide → NAD+ + PPi in the mitochondria. MAR04267 (EC 2.7.7.1), encoded by NMNAT2 or NMNAT3 or NMNAT1. Closed in the default model.
- ATP + NAD+ → ADP + H+ + NADP+ in the cytosol. MAR04269 (EC 2.7.1.23), encoded by NADK or NADK2. PMID 11594753.
- H2O + NADP+ → NAD+ + Pi in the cytosol. MAR04270 (EC 3.1.3.2), encoded by ACP3 or ACP5 or ACP4 or ACP1 or PXYLP1 or ACP6 or ACP7. Closed in the default model.
- ATP + H+ + nicotinate ribonucleotide → deamido-NAD + PPi in the nucleus. MAR04276 (EC 2.7.7.1), encoded by NMNAT1. Closed in the default model.
- ATP + deamido-NAD + NH3 → AMP + NAD+ + PPi in the nucleus. MAR04278 (EC 6.3.5.1), encoded by NADSYN1. Closed in the default model.
- H2O + NAD+ → ADP-ribose + H+ + nicotinamide in the extracellular. MAR07142 (EC 3.2.2.5), encoded by CD38 or BST1. Closed in the default model.
- H2O + NAD+ → ADP-ribose + H+ + nicotinamide in the cytosol. MAR07143 (EC 3.2.2.5), encoded by CD38 or BST1. Closed in the default model.
- [protein]-L-arginine + NAD+ → [protein]-omega-N-(ADP-D-ribosyl)-L-arginine + H+ + nicotinamide in the cytosol. MAR07623 (EC 2.4.2.31), encoded by SIRT6 or ART4 or ART1 or ART3 or ART5. Closed in the default model.
- [protein]-L-arginine + H2O + NAD+ → [protein] + H+ + N(omega)-(ADP-D-ribosyl)-L-arginine + nicotinamide in the cytosol. MAR07625 (EC 2.4.2.31), encoded by SIRT6 or ART4 or ART1 or ART3 or ART5. Closed in the default model.
- H2O + NADP+ → ADP-ribose-2-phosphate + H+ + nicotinamide in the cytosol. MAR07627 (EC 3.2.2.5), encoded by CD38 or BST1. Closed in the default model.
- H2O + NADP+ → ADP-ribose-2-phosphate + H+ + nicotinamide in the extracellular. MAR08788 (EC 3.2.2.5), encoded by CD38 or BST1.
- ATP + H+ + nicotinamide D-ribonucleotide → NAD+ + PPi in the nucleus. MAR08790 (EC 2.7.7.1), encoded by NMNAT1. Closed in the default model.

Subsystem: Nicotinate and nicotinamide metabolism